A KEGG organism pathway
Organism: Halomonas piscis (Prokaryotes > Bacteria > other Gammaproteobacteria > Halomonas) (part 2 of 2)
The steps and any description are KEGG's general ones. This genome's genes are matched to them by orthology.

Reaction sequence 13:
(1) IMP => N6-(1,2-Dicarboxyethyl)-AMP. GTP + IMP + L-Aspartate <=> GDP + Orthophosphate + N6-(1,2-Dicarboxyethyl)-AMP (R01135, EC 6.3.4.4). Catalysed by adenylosuccinate synthase: P1P91_06745.
(2) N6-(1,2-Dicarboxyethyl)-AMP => AMP. N6-(1,2-Dicarboxyethyl)-AMP <=> Fumarate + AMP (R01083, EC 4.3.2.2). Catalysed by adenylosuccinate lyase: purB (P1P91_11125).
(3) AMP => ADP. ATP + AMP <=> 2 ADP (R00127, EC 2.7.4.3). Catalysed by adenylate kinase: adk (P1P91_12580).
(4) ADP => ATP. ATP + NDP <=> ADP + Nucleoside triphosphate (R00331, EC 2.7.4.6). Catalysed by nucleoside-diphosphate kinase: ndk.

Reaction sequence 14:
(1) Octanoyl-[acp] => [Lipoyl-carrier protein E2]-N6-octanoyl-L-lysine. Octanoyl-[acp] + Lipoyl-carrier protein E2 <=> [Lipoyl-carrier protein E2]-N6-octanoyl-L-lysine + Acyl-carrier protein (R12427, EC 2.3.1.181). Catalysed by lipoyl(octanoyl) transferase: lipB (P1P91_09625).
(2) [Lipoyl-carrier protein E2]-N6-octanoyl-L-lysine => Enzyme N6-(dihydrolipoyl)lysine. [Lipoyl-carrier protein E2]-N6-octanoyl-L-lysine + [Fe-S] cluster scaffold protein carrying a [4Fe-4S]2+ cluster + 2 S-Adenosyl-L-methionine + 2 Reduced [2Fe-2S] ferredoxin + 8 H+ <=> Enzyme N6-(dihydrolipoyl)lysine + [Fe-S] cluster scaffold protein + 2 Hydrogen sulfide + 4 Fe2+ + 2 L-Methionine + 2 5'-Deoxyadenosine + 2 Oxidized [2Fe-2S] ferredoxin (R12423, EC 2.8.1.8). Catalysed by lipoyl synthase: lipA (P1P91_09620).
(3) From the substrate of step 1: Octanoyl-[acp] => [Glycine cleavage system H]-N6-octanoyl-L-lysine. Octanoyl-[acp] + Glycine cleavage system H <=> [Glycine cleavage system H]-N6-octanoyl-L-lysine + Acyl-carrier protein (R12428, EC 2.3.1.181). Catalysed by lipoyl(octanoyl) transferase: lipB.
(4) [Glycine cleavage system H]-N6-octanoyl-L-lysine => Dihydrolipoylprotein. [Glycine cleavage system H]-N6-octanoyl-L-lysine + [Fe-S] cluster scaffold protein carrying a [4Fe-4S]2+ cluster + 2 S-Adenosyl-L-methionine + 2 Reduced [2Fe-2S] ferredoxin + 8 H+ <=> Dihydrolipoylprotein + [Fe-S] cluster scaffold protein + 2 Hydrogen sulfide + 4 Fe2+ + 2 L-Methionine + 2 5'-Deoxyadenosine + 2 Oxidized [2Fe-2S] ferredoxin (R12424, EC 2.8.1.8). Catalysed by lipoyl synthase: lipA.

Reaction sequence 15:
(1) L-Glutamate => gamma-L-Glutamyl-L-cysteine. ATP + L-Glutamate + L-Cysteine <=> ADP + Orthophosphate + gamma-L-Glutamyl-L-cysteine (R00894, EC 6.3.2.2). Catalysed by glutamate---cysteine ligase: gshA (P1P91_06180).
(2) gamma-L-Glutamyl-L-cysteine => Glutathione. ATP + gamma-L-Glutamyl-L-cysteine + Glycine <=> ADP + Orthophosphate + Glutathione (R00497, EC 6.3.2.3). Catalysed by glutathione synthase: gshB (P1P91_14695).

Reaction sequence 16 (genes listed for only part of it):
(1) Cob(II)yrinate a,c diamide => Adenosyl cobyrinate a,c diamide. 2 ATP + 2 Cob(II)yrinate a,c diamide + [Reduced NADPH---hemoprotein reductase] <=> 2 Triphosphate + 2 Adenosyl cobyrinate a,c diamide + [Oxidized NADPH---hemoprotein reductase] (R12184, EC 2.5.1.17). Catalysed by cob(I)alamin adenosyltransferase: cobO (P1P91_06750).
(2) Adenosyl cobyrinate a,c diamide => Adenosyl cobyrinate hexaamide. Reaction R05225. No gene is listed for this step.
(3) Adenosyl cobyrinate hexaamide => Adenosyl cobinamide. ATP + Adenosyl cobyrinate hexaamide + (R)-1-Aminopropan-2-ol <=> ADP + Orthophosphate + Adenosyl cobinamide (R07302, EC 6.3.1.10). Catalysed by adenosylcobinamide-phosphate synthase: cbiB (P1P91_09815).
(4) Adenosyl cobinamide => Adenosyl cobinamide phosphate. Adenosyl cobinamide + ATP <=> Adenosyl cobinamide phosphate + ADP (R05221, EC 2.7.1.156). Catalysed by adenosylcobinamide kinase / adenosylcobinamide-phosphate guanylyltransferase: P1P91_09790, P1P91_09805. Alternatively: Adenosyl cobinamide + GTP <=> Adenosyl cobinamide phosphate + GDP (R06558, EC 2.7.1.156). Catalysed by adenosylcobinamide kinase / adenosylcobinamide-phosphate guanylyltransferase: P1P91_09790, P1P91_09805.
  Alternative to steps 3-4: Adenosyl cobyrinate hexaamide => Adenosyl cobinamide phosphate. Adenosyl cobyrinate hexaamide + D-1-Aminopropan-2-ol O-phosphate + ATP <=> Adenosyl cobinamide phosphate + ADP + Orthophosphate (R06529, EC 6.3.1.10). Catalysed by adenosylcobinamide-phosphate synthase: cbiB.
(5) Adenosyl cobinamide phosphate => Adenosine-GDP-cobinamide. Adenosyl cobinamide phosphate + GTP <=> Adenosine-GDP-cobinamide + Diphosphate (R05222, EC 2.7.7.62). Catalysed by adenosylcobinamide kinase / adenosylcobinamide-phosphate guanylyltransferase: P1P91_09790, P1P91_09805.
(6) New starting compound: Dimethylbenzimidazole => N1-(5-Phospho-alpha-D-ribosyl)-5,6-dimethylbenzimidazole. Nicotinate D-ribonucleotide + Dimethylbenzimidazole <=> Nicotinate + N1-(5-Phospho-alpha-D-ribosyl)-5,6-dimethylbenzimidazole + H+ (R04148, EC 2.4.2.21). Catalysed by nicotinate-nucleotide--dimethylbenzimidazole phosphoribosyltransferase: cobT (P1P91_09825).
(7) N1-(5-Phospho-alpha-D-ribosyl)-5,6-dimethylbenzimidazole => alpha-Ribazole. N1-(5-Phospho-alpha-D-ribosyl)-5,6-dimethylbenzimidazole + H2O <=> alpha-Ribazole + Orthophosphate (R04594, EC 3.1.3.73). Catalysed by alpha-ribazole phosphatase: P1P91_09795.
(8) Adenosine-GDP-cobinamide + alpha-Ribazole => Cobamide coenzyme. Cobamide coenzyme + GMP <=> Adenosine-GDP-cobinamide + alpha-Ribazole (R05223, EC 2.7.8.26). Catalysed by adenosylcobinamide-GDP ribazoletransferase: cobS (P1P91_09800).

Reaction sequence 17 (genes listed for only part of it):
(1) Malonyl-[acyl-carrier protein] => Malonyl-[acp] methyl ester. S-Adenosyl-L-methionine + Malonyl-[acyl-carrier protein] <=> S-Adenosyl-L-homocysteine + Malonyl-[acp] methyl ester (R09543, EC 2.1.1.197). Catalysed by malonyl-CoA O-methyltransferase: P1P91_03840.
(2) Malonyl-[acp] methyl ester => 3-Ketoglutaryl-[acp] methyl ester. Malonyl-[acp] methyl ester + Malonyl-[acyl-carrier protein] <=> 3-Ketoglutaryl-[acp] methyl ester + CO2 + Acyl-carrier protein (R10115, EC 2.3.1.179, 2.3.1.41). Catalysed by 3-oxoacyl-[acyl-carrier-protein] synthase I: fabB (P1P91_02070); 3-oxoacyl-[acyl-carrier-protein] synthase II: fabF (P1P91_07260).
(3) 3-Ketoglutaryl-[acp] methyl ester => 3-Hydroxyglutaryl-[acp] methyl ester. 3-Ketoglutaryl-[acp] methyl ester + NADPH + H+ <=> 3-Hydroxyglutaryl-[acp] methyl ester + NADP+ (R10116, EC 1.1.1.100). Catalysed by 3-oxoacyl-[acyl-carrier protein] reductase: P1P91_04905, fabG (P1P91_07250).
(4) 3-Hydroxyglutaryl-[acp] methyl ester => Enoylglutaryl-[acp] methyl ester. 3-Hydroxyglutaryl-[acp] methyl ester <=> Enoylglutaryl-[acp] methyl ester + H2O (R10117, EC 4.2.1.59). Catalysed by 3-hydroxyacyl-[acyl-carrier-protein] dehydratase: fabZ (P1P91_03580).
(5) Enoylglutaryl-[acp] methyl ester => Glutaryl-[acp] methyl ester. Reaction R10118. No gene is listed for this step.
(6) Glutaryl-[acp] methyl ester => 3-Ketopimeloyl-[acp] methyl ester. Glutaryl-[acp] methyl ester + Malonyl-[acyl-carrier protein] <=> 3-Ketopimeloyl-[acp] methyl ester + CO2 + Acyl-carrier protein (R10119, EC 2.3.1.179, 2.3.1.41). Catalysed by 3-oxoacyl-[acyl-carrier-protein] synthase I: fabB; 3-oxoacyl-[acyl-carrier-protein] synthase II: fabF.
(7) 3-Ketopimeloyl-[acp] methyl ester => 3-Hydroxypimeloyl-[acp] methyl ester. 3-Ketopimeloyl-[acp] methyl ester + NADPH + H+ <=> 3-Hydroxypimeloyl-[acp] methyl ester + NADP+ (R10120, EC 1.1.1.100). Catalysed by 3-oxoacyl-[acyl-carrier protein] reductase: P1P91_04905, fabG.
(8) 3-Hydroxypimeloyl-[acp] methyl ester => Enoylpimeloyl-[acp] methyl ester. 3-Hydroxypimeloyl-[acp] methyl ester <=> Enoylpimeloyl-[acp] methyl ester + H2O (R10121, EC 4.2.1.59). Catalysed by 3-hydroxyacyl-[acyl-carrier-protein] dehydratase: fabZ.
(9) Enoylpimeloyl-[acp] methyl ester => Pimeloyl-[acyl-carrier protein] methyl ester. Reaction R10122. No gene is listed for this step.
(10) Pimeloyl-[acyl-carrier protein] methyl ester => Pimeloyl-[acyl-carrier protein]. Pimeloyl-[acyl-carrier protein] methyl ester + H2O <=> Pimeloyl-[acyl-carrier protein] + Methanol (R09725, EC 3.1.1.85). Catalysed by pimeloyl-[acyl-carrier protein] methyl ester esterase: P1P91_03845.

Reaction sequence 18:
(1) L-Glutamine => Carbamoyl phosphate. 2 ATP + L-Glutamine + HCO3- + H2O <=> 2 ADP + Orthophosphate + L-Glutamate + Carbamoyl phosphate (R00575, EC 6.3.5.5). Catalysed by carbamoyl-phosphate synthase large subunit: carB (P1P91_02800); carbamoyl-phosphate synthase small subunit: carA (P1P91_02795).
(2) Carbamoyl phosphate => N-Carbamoyl-L-aspartate. Carbamoyl phosphate + L-Aspartate <=> Orthophosphate + N-Carbamoyl-L-aspartate (R01397, EC 2.1.3.2). Catalysed by aspartate carbamoyltransferase catalytic subunit: pyrB (P1P91_14680).
(3) N-Carbamoyl-L-aspartate => (S)-Dihydroorotate. (S)-Dihydroorotate + H2O <=> N-Carbamoyl-L-aspartate (R01993, EC 3.5.2.3). Catalysed by dihydroorotase: pyrC (P1P91_08635).
(4) (S)-Dihydroorotate => Orotate. (S)-Dihydroorotate + Quinone <=> Orotate + Hydroquinone (R01868, EC 1.3.5.2). Catalysed by dihydroorotate dehydrogenase: P1P91_11040.
(5) Orotate + 5-Phospho-alpha-D-ribose 1-diphosphate => Orotidine 5'-phosphate. Orotidine 5'-phosphate + Diphosphate <=> Orotate + 5-Phospho-alpha-D-ribose 1-diphosphate (R01870, EC 2.4.2.10). Catalysed by orotate phosphoribosyltransferase: pyrE (P1P91_01245).
(6) Orotidine 5'-phosphate => UMP. Orotidine 5'-phosphate <=> UMP + CO2 (R00965, EC 4.1.1.23). Catalysed by orotidine-5'-phosphate decarboxylase: pyrF (P1P91_10260).

Reaction sequence 19 (genes listed for only part of it):
(1) L-Aspartate => Iminoaspartate. Reaction R00481 or R07410 or R07407. No gene is listed for this step.
(2) Iminoaspartate => Quinolinate. Quinolinate + 2 H2O + Orthophosphate <=> Iminoaspartate + Glycerone phosphate (R04292, EC 2.5.1.72). Catalysed by quinolinate synthase: nadA (P1P91_12655).
(3) Quinolinate => Nicotinate D-ribonucleotide. Nicotinate D-ribonucleotide + Diphosphate + CO2 <=> Quinolinate + 5-Phospho-alpha-D-ribose 1-diphosphate (R03348, EC 2.4.2.19). Catalysed by nicotinate-nucleotide pyrophosphorylase (carboxylating): nadC (P1P91_12605).
(4) Nicotinate D-ribonucleotide => Deamino-NAD+. ATP + Nicotinate D-ribonucleotide <=> Diphosphate + Deamino-NAD+ (R03005, EC 2.7.7.18). Catalysed by nicotinate-nucleotide adenylyltransferase: nadD (P1P91_09670).
(5) Deamino-NAD+ => NAD+. ATP + Deamino-NAD+ + L-Glutamine + H2O <=> AMP + Diphosphate + NAD+ + L-Glutamate (R00257, EC 6.3.5.1). Catalysed by NAD+ synthase (glutamine-hydrolysing): P1P91_02695.

Reaction sequence 20 (genes listed for only part of it):
(1) Tetrahydrofolate => 5,10-Methylenetetrahydrofolate. 5,10-Methylenetetrahydrofolate + Glycine + H2O <=> Tetrahydrofolate + L-Serine (R00945, EC 2.1.2.1). Catalysed by glycine hydroxymethyltransferase: P1P91_05685.
(2) 5,10-Methylenetetrahydrofolate <=> 5,10-Methenyltetrahydrofolate. 5,10-Methylenetetrahydrofolate + NADP+ <=> 5,10-Methenyltetrahydrofolate + NADPH (R01220, EC 1.5.1.5). Catalysed by methylenetetrahydrofolate dehydrogenase (NADP+) / methenyltetrahydrofolate cyclohydrolase: folD (P1P91_08625).
(3) 5,10-Methenyltetrahydrofolate <=> 10-Formyltetrahydrofolate. 5,10-Methenyltetrahydrofolate + H2O <=> 10-Formyltetrahydrofolate + H+ (R01655, EC 3.5.4.9). Catalysed by methylenetetrahydrofolate dehydrogenase (NADP+) / methenyltetrahydrofolate cyclohydrolase: folD.
(4) 10-Formyltetrahydrofolate => Tetrahydrofolate. Reaction R00943. No gene is listed for this step.

Reaction sequence 21 (genes listed for only part of it):
(1) Glycine + NAD+ => ADP-5-ethyl-4-methylthiazole-2-carboxylate. Reaction R12026. No gene is listed for this step.
(2) ADP-5-ethyl-4-methylthiazole-2-carboxylate => 2-(2-Carboxy-4-methylthiazol-5-yl)ethyl phosphate. Reaction R10711. No gene is listed for this step.
(3) New starting compound: Aminoimidazole ribotide => 4-Amino-2-methyl-5-(phosphooxymethyl)pyrimidine. Reaction R03472. No gene is listed for this step.
(4) 4-Amino-2-methyl-5-(phosphooxymethyl)pyrimidine => 4-Amino-5-hydroxymethyl-2-methylpyrimidine diphosphate. ATP + 4-Amino-2-methyl-5-(phosphooxymethyl)pyrimidine <=> ADP + 4-Amino-5-hydroxymethyl-2-methylpyrimidine diphosphate (R04509, EC 2.7.4.7). Catalysed by hydroxymethylpyrimidine/phosphomethylpyrimidine kinase: P1P91_00540, thiD (P1P91_01725).
(5) 4-Amino-5-hydroxymethyl-2-methylpyrimidine diphosphate + 2-(2-Carboxy-4-methylthiazol-5-yl)ethyl phosphate => Thiamin monophosphate. 4-Amino-5-hydroxymethyl-2-methylpyrimidine diphosphate + 2-(2-Carboxy-4-methylthiazol-5-yl)ethyl phosphate <=> Thiamin monophosphate + Diphosphate + CO2 (R10712, EC 2.5.1.3). Catalysed by thiamine-phosphate pyrophosphorylase: thiE (P1P91_02395).
(6) Thiamin monophosphate => Thiamin diphosphate. ATP + Thiamin monophosphate <=> ADP + Thiamin diphosphate (R00617, EC 2.7.4.16). Catalysed by thiamine-monophosphate kinase: thiL (P1P91_06120).

Further reactions:
  Hydrogenobyrinate a,c diamide => Cob(II)yrinate a,c diamide. Hydrogenobyrinate a,c diamide + Cobalt ion + ATP + H2O <=> Cob(II)yrinate a,c diamide + Orthophosphate + ADP + H+ (R05227, EC 6.6.1.2). Catalysed by cobaltochelatase CobS: P1P91_13900; cobaltochelatase CobT: P1P91_13905.
  1-Deoxy-D-xylulose 5-phosphate + Iminoglycine + Thiocarboxy-[sulfur-carrier protein] => 2-[(2R,5Z)-2-Carboxy-4-methylthiazol-5(2H)-ylidene]ethyl phosphate. 1-Deoxy-D-xylulose 5-phosphate + Iminoglycine + Thiocarboxy-[sulfur-carrier protein] <=> 2-[(2R,5Z)-2-Carboxy-4-methylthiazol-5(2H)-ylidene]ethyl phosphate + Sulfur-carrier protein + 2 H2O (R10247, EC 2.8.1.10). Catalysed by thiazole synthase: P1P91_01785.
  1,4-Dihydroxy-2-naphthoate + all-trans-Polyprenyl diphosphate => Demethylmenaquinol. all-trans-Polyprenyl diphosphate + 1,4-Dihydroxy-2-naphthoate <=> Demethylmenaquinol + Diphosphate + CO2 (R10757, EC 2.5.1.74). Catalysed by 1,4-dihydroxy-2-naphthoate polyprenyltransferase: P1P91_03810, P1P91_03825.
  Demethylmenaquinol => Menaquinol. Demethylmenaquinol + S-Adenosyl-L-methionine <=> Menaquinol + S-Adenosyl-L-homocysteine (R09736, EC 2.1.1.163). Catalysed by demethylmenaquinone methyltransferase / 2-methoxy-6-polyprenyl-1,4-benzoquinol methylase: ubiE.
  Coproporphyrin III => Fe-coproporphyrin III. Fe-coproporphyrin III + 2 H+ <=> Coproporphyrin III + Fe2+ (R11329, EC 4.99.1.9). Catalysed by protoporphyrin/coproporphyrin ferrochelatase: hemH.
  D-Glucose 1-phosphate => UDP-glucose. UTP + D-Glucose 1-phosphate <=> Diphosphate + UDP-glucose (R00289, EC 2.7.7.9). Catalysed by UTP--glucose-1-phosphate uridylyltransferase: P1P91_08455.
  UDP-glucose => UDP-glucuronate. UDP-glucose + H2O + 2 NAD+ <=> UDP-glucuronate + 2 NADH + 2 H+ (R00286, EC 1.1.1.22). Catalysed by UDPglucose 6-dehydrogenase: P1P91_00065, P1P91_00315, P1P91_08450.
  8-Amino-7-(carboxyamino)nonanoate => Dethiobiotin. 8-Amino-7-(carboxyamino)nonanoate + ATP <=> Dethiobiotin + ADP + Orthophosphate (R12934, EC 6.3.3.3). Catalysed by dethiobiotin synthetase: bioD.
  Siroheme => 12,18-Didecarboxysiroheme. Siroheme <=> 12,18-Didecarboxysiroheme + 2 CO2 (R12000, EC 4.1.1.111). Catalysed by siroheme decarboxylase: P1P91_11920, P1P91_11925, P1P91_11930, P1P91_11935.
  Chorismate => 4-Amino-4-deoxychorismate. Chorismate + L-Glutamine <=> 4-Amino-4-deoxychorismate + L-Glutamate (R01716, EC 2.6.1.85). Catalysed by para-aminobenzoate synthetase component I: pabB (P1P91_10295).
  4-Amino-4-deoxychorismate => 4-Aminobenzoate. 4-Amino-4-deoxychorismate <=> 4-Aminobenzoate + Pyruvate (R05553, EC 4.1.3.38). Catalysed by 4-amino-4-deoxychorismate lyase: pabC (P1P91_07265).
  Phylloquinone => Phylloquinol. Phylloquinone + NADH + H+ <=> Phylloquinol + NAD+ (R03816, EC 1.6.5.2). Catalysed by NAD(P)H dehydrogenase (quinone): wrbA (P1P91_04055), wrbA (P1P91_08195).
  Heme => Heme O. Heme + H2O + trans,trans-Farnesyl diphosphate <=> Heme O + Diphosphate (R07411, EC 2.5.1.141). Catalysed by heme o synthase: cyoE (P1P91_06300).
  GTP => 7,8-Dihydroneopterin 3'-triphosphate. GTP + H2O <=> 7,8-Dihydroneopterin 3'-triphosphate + Formate (R00424, EC 3.5.4.16). Catalysed by GTP cyclohydrolase IA: folE.
  4-Methyl-5-(2-phosphooxyethyl)thiazole + 4-Amino-5-hydroxymethyl-2-methylpyrimidine diphosphate => Thiamin monophosphate. 4-Amino-5-hydroxymethyl-2-methylpyrimidine diphosphate + 4-Methyl-5-(2-phosphooxyethyl)thiazole <=> Diphosphate + Thiamin monophosphate (R03223, EC 2.5.1.3). Catalysed by thiamine-phosphate pyrophosphorylase: thiE.
  Menaquinone => Menaquinol. Menaquinone + H+ + NADH <=> Menaquinol + NAD+ (R02964, EC 1.6.5.2). Catalysed by NAD(P)H dehydrogenase (quinone): wrbA.
  NAD+ => NADP+. ATP + NAD+ <=> ADP + NADP+ (R00104, EC 2.7.1.23). Catalysed by NAD+ kinase: P1P91_09865.
  Dihydrofolate <=> Folate. Dihydrofolate + NAD+ <=> Folate + NADH + H+ (R02235, EC 1.5.1.3). Catalysed by dihydrofolate reductase: P1P91_05505.
  Folate => Tetrahydrofolate. Tetrahydrofolate + 2 NAD+ <=> Folate + 2 NADH + 2 H+ (R00937, EC 1.5.1.3). Catalysed by dihydrofolate reductase: P1P91_05505.
  Tetrahydrofolate <=> THF-L-glutamate. ATP + Tetrahydrofolate + L-Glutamate <=> ADP + Orthophosphate + THF-L-glutamate (R00942, EC 6.3.2.17). Catalysed by dihydrofolate synthase / folylpolyglutamate synthase: folC.
  Folate => Tetrahydrofolate. Tetrahydrofolate + 2 NADP+ <=> Folate + 2 NADPH + 2 H+ (R00940, EC 1.5.1.3). Catalysed by dihydrofolate reductase: P1P91_05505.
  Dihydrofolate <=> Folate. Dihydrofolate + NADP+ <=> Folate + NADPH + H+ (R02236, EC 1.5.1.3). Catalysed by dihydrofolate reductase: P1P91_05505.
  UDP-glucuronate <=> UDP-D-galacturonate (R01385, EC 5.1.3.6). Catalysed by UDP-glucuronate 4-epimerase: P1P91_00060.
  Thiamine => 5-(2-Hydroxyethyl)-4-methylthiazole + 4-Amino-5-hydroxymethyl-2-methylpyrimidine. Thiamine + H2O <=> 4-Amino-5-hydroxymethyl-2-methylpyrimidine + 5-(2-Hydroxyethyl)-4-methylthiazole + H+ (R02133, EC 3.5.99.2). Catalysed by thiaminase (transcriptional activator TenA): tenA (P1P91_03210).
  4-Amino-5-hydroxymethyl-2-methylpyrimidine => 4-Amino-2-methyl-5-(phosphooxymethyl)pyrimidine. ATP + 4-Amino-5-hydroxymethyl-2-methylpyrimidine <=> ADP + 4-Amino-2-methyl-5-(phosphooxymethyl)pyrimidine (R03471, EC 2.7.1.49). Catalysed by hydroxymethylpyrimidine/phosphomethylpyrimidine kinase: P1P91_00540, thiD.
  5-(2-Hydroxyethyl)-4-methylthiazole => 4-Methyl-5-(2-phosphooxyethyl)thiazole. ATP + 5-(2-Hydroxyethyl)-4-methylthiazole <=> ADP + 4-Methyl-5-(2-phosphooxyethyl)thiazole (R04448, EC 2.7.1.50). Catalysed by hydroxyethylthiazole kinase: thiM (P1P91_02400).
  Enzyme N6-(dihydrolipoyl)lysine <=> Enzyme N6-(lipoyl)lysine. Enzyme N6-(dihydrolipoyl)lysine + NAD+ <=> Enzyme N6-(lipoyl)lysine + NADH + H+ (R07618, EC 1.8.1.4). Catalysed by dihydrolipoyl dehydrogenase: P1P91_05665, lpdA (P1P91_11220), P1P91_14470.
  Pyridoxal <=> Pyridoxal phosphate. ATP + Pyridoxal <=> ADP + Pyridoxal phosphate (R00174, EC 2.7.1.35). Catalysed by pyridoxine kinase: pdxK (P1P91_03500).
  L-Methionine => S-Adenosyl-L-methionine. Orthophosphate + Diphosphate + S-Adenosyl-L-methionine <=> ATP + L-Methionine + H2O (R00177, EC 2.5.1.6). Catalysed by S-adenosylmethionine synthetase: metK (P1P91_14610).
  Nicotinate => Nicotinate D-ribonucleotide. Nicotinate D-ribonucleotide + Diphosphate + ADP + Orthophosphate <=> Nicotinate + 5-Phospho-alpha-D-ribose 1-diphosphate + ATP + H2O + H+ (R01724, EC 6.3.4.21). Catalysed by nicotinate phosphoribosyltransferase: pncB (P1P91_02525).
  Cob(I)alamin => Cobamide coenzyme. ATP + Cob(I)alamin <=> Triphosphate + Cobamide coenzyme (R01492, EC 2.5.1.17). Catalysed by cob(I)alamin adenosyltransferase: cobO.
  Pyridoxine <=> Pyridoxine phosphate. ATP + Pyridoxine <=> ADP + Pyridoxine phosphate (R01909, EC 2.7.1.35). Catalysed by pyridoxine kinase: pdxK.
  L-Cysteine => [Enzyme]-S-sulfanylcysteine. [Enzyme]-cysteine + L-Cysteine <=> [Enzyme]-S-sulfanylcysteine + L-Alanine (R07460, EC 2.8.1.7). Catalysed by cysteine desulfurase: P1P91_04130.
  Octanoic acid => [Lipoyl-carrier protein E2]-N6-octanoyl-L-lysine. ATP + Octanoic acid + Lipoyl-carrier protein E2 <=> [Lipoyl-carrier protein E2]-N6-octanoyl-L-lysine + AMP + Diphosphate (R12429, EC 6.3.1.20). Catalysed by lipoate---protein ligase: P1P91_12720.
  7,8-Dihydrobiopterin => Tetrahydrobiopterin. Tetrahydrobiopterin + NADP+ <=> 7,8-Dihydrobiopterin + NADPH + H+ (R11765, EC 1.5.1.3). Catalysed by dihydrofolate reductase: P1P91_05505.
  THF-polyglutamate <=> THF-polyglutamate. ATP + THF-polyglutamate(n) + L-Glutamate <=> ADP + Orthophosphate + THF-polyglutamate(n+1) (R04241, EC 6.3.2.17). Catalysed by dihydrofolate synthase / folylpolyglutamate synthase: folC.

Other genes on the map:
  P1P91_11855: SCP2 sterol-binding domain-containing protein [K24843]

This pathway is Biosynthesis of cofactors - Halomonas piscis.
KEGG pathway hpis01240

Modules complete in this genome:
  Riboflavin biosynthesis, plants and bacteria, GTP => riboflavin/FMN/FAD (M00125)
  Tetrahydrofolate biosynthesis, GTP => THF (M00126)
  Adenine ribonucleotide biosynthesis, IMP => ADP,ATP (M00049)
  Pyrimidine ribonucleotide biosynthesis, UMP => UDP/UTP,CDP/CTP (M00052)
  Ubiquinone biosynthesis, prokaryotes, chorismate (+ polyprenyl-PP) => ubiquinol (M00117)
  Glutathione biosynthesis, glutamate => glutathione (M00118)
  Pantothenate biosynthesis, valine/L-aspartate => pantothenate (M00119)
  Coenzyme A biosynthesis, pantothenate => CoA (M00120)
  Heme biosynthesis, plants and bacteria, glutamate => heme (M00121)
  Biotin biosynthesis, pimeloyl-ACP/CoA => biotin (M00123)
  Pyridoxal phosphate biosynthesis, erythrose-4P => pyridoxal-P (M00124)
  Siroheme biosynthesis, glutamyl-tRNA => siroheme (M00846)
  Lipoic acid biosynthesis, plants and bacteria, octanoyl-ACP => dihydrolipoyl-E2/H (M00881)
  Molybdenum cofactor biosynthesis, GTP => molybdenum cofactor (M00880)
  Ubiquinone biosynthesis, O2-independent, prokaryotes, chorismate (+ polyprenyl-PP) => ubiquinol (M00989)
